Citrate cycle (TCA cycle) in Yarrowia lipolytica
Subsystem of Genome-scale model of Yarrowia lipolytica W29 (yhong075-sketch/iyali26_gem), a genome-scale metabolic model of Yarrowia lipolytica. It holds 17 reactions and 23 genes.

1. citrate to cis-aconitate(3-), EC 4.2.1.4, 4.2.1.-
   citrate <-> H2O + cis-aconitate  (mitochondria)
   Genes: YALI1_D11984g or YALI1_E17935g

2. spontaneous cis-aconitate(3-) to trans-aconitate, EC 5.3.3.7
   cis-aconitate <-> trans-aconitate + 3 H+_p+1  (mitochondria)

3. citrate to cis-aconitate(3-), cytoplasmic, EC 4.2.1.4, 4.2.1.-
   citrate <-> H2O + cis-aconitate  (cytoplasm)
   Genes: YALI1_D11984g

4. spontaneous cis-aconitate(3-) to trans-aconitate, EC 5.3.3.7
   cis-aconitate <-> trans-aconitate + 3 H+_p+1  (cytoplasm)

5. pyruvate carboxylase, EC 6.4.1.1
   pyruvate + ATP + bicarbonate + H+_p+1 -> phosphate + ADP + oxaloacetate  (cytoplasm)
   Genes: YALI1_C33152g or COBRAProtein153

6. fumarase, cytoplasmic, EC 4.2.1.2
   H2O + fumarate <-> (S)-malate  (cytoplasm)
   Genes: YALI1_C09033g

7. isocitrate dehydrogenase (NAD+), EC 1.1.1.41
   NAD + isocitrate -> NADH + CO2 + 2-oxoglutarate  (mitochondria)
   Genes: YALI1_E06015g and YALI1_D08082g

8. oxoglutarate dehydrogenase (lipoamide), EC 1.2.4.2, 1.8.1.4, 2.3.1.61
   2-oxoglutarate + lipoamide -> CO2 + S(8)-succinyldihydrolipoamide  (mitochondria)
   Genes: COBRAProtein548 and YALI1_E20192g and YALI1_D26360g

9. oxoglutarate dehydrogenase (dihydrolipoamide S-succinyltransferase), EC 2.3.1.61, 1.8.1.4
   CoA + S(8)-succinyldihydrolipoamide -> succinyl-CoA + dihydrolipoamide  (mitochondria)
   Genes: COBRAProtein548 and YALI1_E20192g and YALI1_D26360g

10. succinate-CoA ligase (ADP-forming), EC 6.2.1.5
   phosphate + succinyl-CoA + ADP <-> ATP + CoA + succinate  (mitochondria)
   Genes: YALI1_D05873g and COBRAProtein458

11. succinate dehydrogenase (ubiquinone-9), EC 1.3.5.1
   ubiquinone-9 + succinate <-> ubiquinol-9 + fumarate  (mitochondria)
   Genes: YALI1_A14721g and YALI1_D14260g and YALI1_E35082g and YALI1_D30256g

12. fumarase, EC 4.2.1.2
   H2O + fumarate <-> (S)-malate  (mitochondria)
   Genes: YALI1_C09033g

13. isocitrate dehydrogenase, EC 1.1.1.42
   NADP(+)_C21H28N7O17P3 + isocitrate <-> CO2 + NADPH + 2-oxoglutarate  (mitochondria)
   Genes: YALI1_F06197g

14. isocitrate dehydrogenase (NADP), EC 1.1.1.42
   NADP(+)_C21H28N7O17P3 + isocitrate -> NADPH + 2-oxoglutarate + CO2  (cytoplasm)
   Genes: YALI1_F06197g

15. isocitrate dehydrogenase (NADP+), peroxisomal, EC 1.1.1.42
   isocitrate + NADP(+)_C21H28N7O17P3 -> 2-oxoglutarate + CO2 + NADPH  (peroxisome)
   Genes: YALI1_F06197g

16. pyruvate dehydrogenase, EC 1.2.4.1, 1.8.1.4, 2.3.1.12
   pyruvate + NAD + CoA -> NADH + CO2 + acetyl-CoA  (mitochondria)
   Genes: COBRAProtein598 and YALI1_F27556g and YALI1_D26360g and YALI1_B13179g and YALI1_D30618g

17. ATP-citrate lyase, EC 2.3.3.8
   CoA + ATP + citrate -> phosphate + acetyl-CoA + ADP + oxaloacetate  (cytoplasm)
   Genes: COBRAProtein953 or YALI1_D32268g

Genes: YALI1_D11984g, YALI1_E17935g, YALI1_C09033g, YALI1_E06015g, YALI1_D08082g, YALI1_F06197g, COBRAProtein548, YALI1_E20192g, YALI1_D26360g, YALI1_C33152g, COBRAProtein153, COBRAProtein598, YALI1_F27556g, YALI1_B13179g, YALI1_D30618g, YALI1_A14721g, YALI1_D14260g, YALI1_E35082g, YALI1_D30256g, YALI1_D05873g, COBRAProtein458, COBRAProtein953, YALI1_D32268g